A KEGG organism pathway
Organism: Achromobacter sp. JD417 (Prokaryotes > Bacteria > Betaproteobacteria > Achromobacter)
The steps and any description are KEGG's general ones. This genome's genes are matched to them by orthology.
Only part of this genome's gene assignments is listed here.

[Reaction sequence 1 (genes listed for only part of it)]
(1) Pyruvate => (S)-2-Acetolactate. (S)-2-Acetolactate + CO2 <=> 2 Pyruvate (R00226, EC 2.2.1.6). Catalysed by acetolactate synthase I/II/III large subunit: LN047_05615, LN047_21645; acetolactate synthase I/III small subunit: ilvN (LN047_05620).
(2) (S)-2-Acetolactate <=> 3-Hydroxy-3-methyl-2-oxobutanoic acid (R05071, EC 1.1.1.86). Catalysed by ketol-acid reductoisomerase: ilvC (LN047_05625).
(3) 3-Hydroxy-3-methyl-2-oxobutanoic acid => (R)-2,3-Dihydroxy-3-methylbutanoate. (R)-2,3-Dihydroxy-3-methylbutanoate + NADP+ <=> 3-Hydroxy-3-methyl-2-oxobutanoic acid + NADPH + H+ (R04440, EC 1.1.1.86). Catalysed by ketol-acid reductoisomerase: ilvC.
Alternative to steps 2-3: (S)-2-Acetolactate => (R)-2,3-Dihydroxy-3-methylbutanoate. (R)-2,3-Dihydroxy-3-methylbutanoate + NADP+ <=> (S)-2-Acetolactate + NADPH + H+ (R04439, EC 1.1.1.86). Catalysed by ketol-acid reductoisomerase: ilvC.
(4) (R)-2,3-Dihydroxy-3-methylbutanoate => 3-Methyl-2-oxobutanoic acid. (R)-2,3-Dihydroxy-3-methylbutanoate <=> 3-Methyl-2-oxobutanoic acid + H2O (R04441, EC 4.2.1.9). Catalysed by dihydroxy-acid dehydratase: ilvD (LN047_03585), ilvD (LN047_26170).
(5) 3-Methyl-2-oxobutanoic acid <=> L-Valine. Reaction R01214.
(6) New starting compound: 2-Oxobutanoate => (S)-2-Aceto-2-hydroxybutanoate. Pyruvate + 2-Oxobutanoate <=> (S)-2-Aceto-2-hydroxybutanoate + CO2 (R08648, EC 2.2.1.6). Catalysed by acetolactate synthase I/II/III large subunit: LN047_05615, LN047_21645; acetolactate synthase I/III small subunit: ilvN.
(7) (S)-2-Aceto-2-hydroxybutanoate <=> (R)-3-Hydroxy-3-methyl-2-oxopentanoate (R05069, EC 1.1.1.86). Catalysed by ketol-acid reductoisomerase: ilvC.
(8) (R)-3-Hydroxy-3-methyl-2-oxopentanoate => (R)-2,3-Dihydroxy-3-methylpentanoate. (R)-2,3-Dihydroxy-3-methylpentanoate + NADP+ <=> (R)-3-Hydroxy-3-methyl-2-oxopentanoate + NADPH + H+ (R05068, EC 1.1.1.86). Catalysed by ketol-acid reductoisomerase: ilvC.
(9) (R)-2,3-Dihydroxy-3-methylpentanoate => (S)-3-Methyl-2-oxopentanoic acid. (R)-2,3-Dihydroxy-3-methylpentanoate <=> (S)-3-Methyl-2-oxopentanoic acid + H2O (R05070, EC 4.2.1.9). Catalysed by dihydroxy-acid dehydratase: ilvD.
(10) (S)-3-Methyl-2-oxopentanoic acid <=> L-Isoleucine. Reaction R02199.

[Reaction sequence 2 (genes listed for only part of it)]
(1) L-Aspartate => 4-Phospho-L-aspartate. Reaction R00480.
(2) 4-Phospho-L-aspartate => L-Aspartate 4-semialdehyde. L-Aspartate 4-semialdehyde + Orthophosphate + NADP+ <=> 4-Phospho-L-aspartate + NADPH + H+ (R02291, EC 1.2.1.11). Catalysed by aspartate-semialdehyde dehydrogenase: asd (LN047_09265).
(3) L-Aspartate 4-semialdehyde => (2S,4S)-4-Hydroxy-2,3,4,5-tetrahydrodipicolinate. Reaction R10147.
(4) (2S,4S)-4-Hydroxy-2,3,4,5-tetrahydrodipicolinate => 2,3,4,5-Tetrahydrodipicolinate. 2,3,4,5-Tetrahydrodipicolinate + NAD+ + H2O <=> (2S,4S)-4-Hydroxy-2,3,4,5-tetrahydrodipicolinate + NADH + H+ (R04198, EC 1.17.1.8). Catalysed by 4-hydroxy-tetrahydrodipicolinate reductase: dapB (LN047_05250). Alternatively: 2,3,4,5-Tetrahydrodipicolinate + NADP+ + H2O <=> (2S,4S)-4-Hydroxy-2,3,4,5-tetrahydrodipicolinate + NADPH + H+ (R04199, EC 1.17.1.8). Catalysed by 4-hydroxy-tetrahydrodipicolinate reductase: dapB.
(5) 2,3,4,5-Tetrahydrodipicolinate => N-Succinyl-2-L-amino-6-oxoheptanedioate. Succinyl-CoA + 2,3,4,5-Tetrahydrodipicolinate + H2O <=> CoA + N-Succinyl-2-L-amino-6-oxoheptanedioate (R04365, EC 2.3.1.117). Catalysed by 2,3,4,5-tetrahydropyridine-2,6-dicarboxylate N-succinyltransferase: dapD (LN047_02035), dapD (LN047_16570).
(6) N-Succinyl-2-L-amino-6-oxoheptanedioate => N-Succinyl-LL-2,6-diaminoheptanedioate. Reaction R04475.
(7) N-Succinyl-LL-2,6-diaminoheptanedioate => LL-2,6-Diaminoheptanedioate. Reaction R02734.
(8) LL-2,6-Diaminoheptanedioate <=> meso-2,6-Diaminoheptanedioate (R02735, EC 5.1.1.7). Catalysed by diaminopimelate epimerase: dapF (LN047_27495).
(9) meso-2,6-Diaminoheptanedioate => L-Lysine. meso-2,6-Diaminoheptanedioate <=> L-Lysine + CO2 (R00451, EC 4.1.1.20). Catalysed by diaminopimelate decarboxylase: lysA (LN047_16920), lysA (LN047_28015).

[Reaction sequence 3 (genes listed for only part of it)]
(1) Phosphoenolpyruvate + D-Erythrose 4-phosphate => 2-Dehydro-3-deoxy-D-arabino-heptonate 7-phosphate. Reaction R01826.
(2) 2-Dehydro-3-deoxy-D-arabino-heptonate 7-phosphate => 3-Dehydroquinate. 2-Dehydro-3-deoxy-D-arabino-heptonate 7-phosphate <=> 3-Dehydroquinate + Orthophosphate (R03083, EC 4.2.3.4). Catalysed by 3-dehydroquinate synthase: aroB (LN047_27990).
(3) 3-Dehydroquinate => 3-Dehydroshikimate. 3-Dehydroquinate <=> 3-Dehydroshikimate + H2O (R03084, EC 4.2.1.10). Catalysed by 3-dehydroquinate dehydratase II: aroQ (LN047_02910).
(4) 3-Dehydroshikimate => Shikimate. Shikimate + NADP+ <=> 3-Dehydroshikimate + NADPH + H+ (R02413, EC 1.1.1.25). Catalysed by shikimate dehydrogenase: aroE (LN047_02855).
(5) Shikimate => Shikimate 3-phosphate. Reaction R02412.
(6) Shikimate 3-phosphate => 5-O-(1-Carboxyvinyl)-3-phosphoshikimate. Phosphoenolpyruvate + Shikimate 3-phosphate <=> Orthophosphate + 5-O-(1-Carboxyvinyl)-3-phosphoshikimate (R03460, EC 2.5.1.19). Catalysed by 3-phosphoshikimate 1-carboxyvinyltransferase: aroA (LN047_07295).
(7) 5-O-(1-Carboxyvinyl)-3-phosphoshikimate => Chorismate. 5-O-(1-Carboxyvinyl)-3-phosphoshikimate <=> Chorismate + Orthophosphate (R01714, EC 4.2.3.5). Catalysed by chorismate synthase: aroC (LN047_09200).

[Reaction sequence 4 (genes listed for only part of it)]
(1) 5-Phospho-alpha-D-ribose 1-diphosphate => 1-(5-Phospho-D-ribosyl)-ATP. 1-(5-Phospho-D-ribosyl)-ATP + Diphosphate <=> ATP + 5-Phospho-alpha-D-ribose 1-diphosphate (R01071, EC 2.4.2.17). Catalysed by ATP phosphoribosyltransferase: hisG (LN047_00920).
(2) 1-(5-Phospho-D-ribosyl)-ATP => Phosphoribosyl-AMP. Reaction R04035.
(3) Phosphoribosyl-AMP => 5-(5-Phospho-D-ribosylaminoformimino)-1-(5-phosphoribosyl)-imidazole-4-carboxamide. Phosphoribosyl-AMP + H2O <=> 5-(5-Phospho-D-ribosylaminoformimino)-1-(5-phosphoribosyl)-imidazole-4-carboxamide (R04037, EC 3.5.4.19). Catalysed by phosphoribosyl-AMP cyclohydrolase: hisI (LN047_00885).
(4) 5-(5-Phospho-D-ribosylaminoformimino)-1-(5-phosphoribosyl)-imidazole-4-carboxamide => N-(5'-Phospho-D-1'-ribulosylformimino)-5-amino-1-(5''-phospho-D-ribosyl)-4-imidazolecarboxamide. Reaction R04640.
(5) N-(5'-Phospho-D-1'-ribulosylformimino)-5-amino-1-(5''-phospho-D-ribosyl)-4-imidazolecarboxamide => D-erythro-1-(Imidazol-4-yl)glycerol 3-phosphate. N-(5'-Phospho-D-1'-ribulosylformimino)-5-amino-1-(5''-phospho-D-ribosyl)-4-imidazolecarboxamide + L-Glutamine <=> D-erythro-1-(Imidazol-4-yl)glycerol 3-phosphate + 1-(5'-Phosphoribosyl)-5-amino-4-imidazolecarboxamide + L-Glutamate (R04558, EC 4.3.2.10). Catalysed by imidazole glycerol-phosphate synthase subunit HisF: hisF (LN047_00890); imidazole glycerol-phosphate synthase subunit HisH: hisH (LN047_00900).
(6) D-erythro-1-(Imidazol-4-yl)glycerol 3-phosphate => 3-(Imidazol-4-yl)-2-oxopropyl phosphate. Reaction R03457.
(7) 3-(Imidazol-4-yl)-2-oxopropyl phosphate => L-Histidinol phosphate. L-Histidinol phosphate + 2-Oxoglutarate <=> 3-(Imidazol-4-yl)-2-oxopropyl phosphate + L-Glutamate (R03243, EC 2.6.1.9). Catalysed by histidinol-phosphate aminotransferase: hisC (LN047_00910), hisC (LN047_07285), hisC (LN047_09015).
(8) L-Histidinol phosphate => L-Histidinol. L-Histidinol phosphate + H2O <=> L-Histidinol + Orthophosphate (R03013, EC 3.1.3.15). Catalysed by histidinol-phosphatase: hisN (LN047_28395).
(9) L-Histidinol => L-Histidinal. L-Histidinol + NAD+ <=> L-Histidinal + NADH + H+ (R03012, EC 1.1.1.23). Catalysed by histidinol dehydrogenase: hisD (LN047_00915).
(10) L-Histidinal => L-Histidine. L-Histidinal + H2O + NAD+ <=> L-Histidine + NADH + H+ (R01163, EC 1.1.1.23). Catalysed by histidinol dehydrogenase: hisD.

[Reaction sequence 5 (genes listed for only part of it)]
(1) Glycerone phosphate <=> D-Glyceraldehyde 3-phosphate. D-Glyceraldehyde 3-phosphate <=> Glycerone phosphate (R01015, EC 5.3.1.1). Catalysed by triosephosphate isomerase (TIM): tpiA (LN047_05715).
(2) D-Glyceraldehyde 3-phosphate <=> 3-Phospho-D-glyceroyl phosphate. D-Glyceraldehyde 3-phosphate + Orthophosphate + NAD+ <=> 3-Phospho-D-glyceroyl phosphate + NADH + H+ (R01061, EC 1.2.1.12). Catalysed by glyceraldehyde 3-phosphate dehydrogenase (phosphorylating): gap (LN047_21890).
(3) 3-Phospho-D-glyceroyl phosphate <=> 3-Phospho-D-glycerate. Reaction R01512.
(4) 3-Phospho-D-glycerate <=> 2-Phospho-D-glycerate. 2-Phospho-D-glycerate <=> 3-Phospho-D-glycerate (R01518, EC 5.4.2.11). Catalysed by 2,3-bisphosphoglycerate-dependent phosphoglycerate mutase: gpmA (LN047_26690).
(5) 2-Phospho-D-glycerate <=> Phosphoenolpyruvate. 2-Phospho-D-glycerate <=> Phosphoenolpyruvate + H2O (R00658, EC 4.2.1.11). Catalysed by enolase 1/2/3: eno (LN047_06795).
(6) Phosphoenolpyruvate => Pyruvate. ATP + Pyruvate <=> ADP + Phosphoenolpyruvate (R00200, EC 2.7.1.40). Catalysed by pyruvate kinase: pyk (LN047_04475).

[Reaction sequence 6 (genes listed for only part of it)]
(1) L-Glutamate => N-Acetyl-L-glutamate. Acetyl-CoA + L-Glutamate <=> CoA + N-Acetyl-L-glutamate (R00259, EC 2.3.1.1). Catalysed by amino-acid N-acetyltransferase: argA (LN047_08490).
(2) N-Acetyl-L-glutamate => N-Acetyl-L-glutamate 5-phosphate. ATP + N-Acetyl-L-glutamate <=> ADP + N-Acetyl-L-glutamate 5-phosphate (R02649, EC 2.7.2.8). Catalysed by acetylglutamate kinase: argB (LN047_27040).
(3) N-Acetyl-L-glutamate 5-phosphate => N-Acetyl-L-glutamate 5-semialdehyde. N-Acetyl-L-glutamate 5-semialdehyde + Orthophosphate + NADP+ <=> N-Acetyl-L-glutamate 5-phosphate + NADPH + H+ (R03443, EC 1.2.1.38). Catalysed by N-acetyl-gamma-glutamyl-phosphate reductase: argC (LN047_03110), argC (LN047_14875).
(4) N-Acetyl-L-glutamate 5-semialdehyde => N-Acetylornithine. Reaction R02283.
(5) N-Acetylornithine => L-Ornithine. N-Acetylornithine + H2O <=> Acetate + L-Ornithine (R00669, EC 3.5.1.16). Catalysed by acetylornithine deacetylase: argE (LN047_06395).

[Reaction sequence 7]
(1) 3-Phospho-D-glycerate <=> 3-Phosphonooxypyruvate. 3-Phospho-D-glycerate + NAD+ <=> 3-Phosphonooxypyruvate + NADH + H+ (R01513, EC 1.1.1.95). Catalysed by D-3-phosphoglycerate dehydrogenase / 2-oxoglutarate reductase: LN047_13895.
(2) 3-Phosphonooxypyruvate <=> O-Phospho-L-serine. O-Phospho-L-serine + 2-Oxoglutarate <=> 3-Phosphonooxypyruvate + L-Glutamate (R04173, EC 2.6.1.52). Catalysed by phosphoserine aminotransferase: serC (LN047_07275).
(3) O-Phospho-L-serine => L-Serine. O-Phospho-L-serine + H2O <=> L-Serine + Orthophosphate (R00582, EC 3.1.3.3). Catalysed by phosphoserine phosphatase: serB (LN047_06170).

[Reaction sequence 8 (genes listed for only part of it)]
(1) Chorismate => Anthranilate. Chorismate + Ammonia <=> Anthranilate + Pyruvate + H2O (R00985, EC 4.1.3.27). Catalysed by anthranilate synthase component I: trpE (LN047_01865); anthranilate synthase component II: LN047_01860. Alternatively: Chorismate + L-Glutamine <=> Anthranilate + Pyruvate + L-Glutamate (R00986, EC 4.1.3.27). Catalysed by anthranilate synthase component I: trpE; anthranilate synthase component II: LN047_01860.
(2) Anthranilate => N-(5-Phospho-D-ribosyl)anthranilate. Reaction R01073.
(3) N-(5-Phospho-D-ribosyl)anthranilate => 1-(2-Carboxyphenylamino)-1-deoxy-D-ribulose 5-phosphate. Reaction R03509.
(4) 1-(2-Carboxyphenylamino)-1-deoxy-D-ribulose 5-phosphate => Indoleglycerol phosphate. Reaction R03508.
(5) Indoleglycerol phosphate => L-Tryptophan. L-Serine + Indoleglycerol phosphate <=> L-Tryptophan + D-Glyceraldehyde 3-phosphate + H2O (R02722, EC 4.2.1.20). Catalysed by tryptophan synthase alpha chain: trpA (LN047_06405).

[Reaction sequence 9]
(1) Chorismate <=> Prephenate (R01715, EC 5.4.99.5). Catalysed by chorismate mutase / prephenate dehydratase: pheA (LN047_07280).
(2) Prephenate => Phenylpyruvate. Prephenate <=> Phenylpyruvate + H2O + CO2 (R01373, EC 4.2.1.51). Catalysed by chorismate mutase / prephenate dehydratase: pheA.
(3) Phenylpyruvate => L-Phenylalanine. L-Phenylalanine + 2-Oxoglutarate <=> Phenylpyruvate + L-Glutamate (R00694, EC 2.6.1.1, 2.6.1.9). Catalysed by aspartate aminotransferase: LN047_12230, LN047_25620; histidinol-phosphate aminotransferase: hisC.

[Reaction sequence 10 (genes listed for only part of it)]
(1) D-Fructose 6-phosphate + D-Glyceraldehyde 3-phosphate <=> D-Erythrose 4-phosphate + D-Xylulose 5-phosphate. Reaction R01067.
(2) D-Erythrose 4-phosphate + D-Fructose 6-phosphate <=> Sedoheptulose 7-phosphate + D-Glyceraldehyde 3-phosphate. Sedoheptulose 7-phosphate + D-Glyceraldehyde 3-phosphate <=> D-Erythrose 4-phosphate + D-Fructose 6-phosphate (R08575, EC 2.2.1.2). Catalysed by transaldolase: tal (LN047_21435).
(3) Sedoheptulose 7-phosphate + D-Glyceraldehyde 3-phosphate <=> D-Ribose 5-phosphate + D-Xylulose 5-phosphate. Reaction R01641.
(4) D-Xylulose 5-phosphate <=> D-Ribulose 5-phosphate. D-Ribulose 5-phosphate <=> D-Xylulose 5-phosphate (R01529, EC 5.1.3.1). Catalysed by ribulose-phosphate 3-epimerase: rpe (LN047_01875).
(5) D-Ribulose 5-phosphate <=> D-Ribose 5-phosphate. D-Ribose 5-phosphate <=> D-Ribulose 5-phosphate (R01056, EC 5.3.1.6). Catalysed by ribose 5-phosphate isomerase A: rpiA (LN047_08470).

[Reaction sequence 11 (genes listed for only part of it)]
(1) Oxaloacetate + Acetyl-CoA => Citrate. Citrate + CoA <=> Acetyl-CoA + H2O + Oxaloacetate (R00351, EC 2.3.3.5). Catalysed by 2-methylcitrate synthase: prpC (LN047_06860).
(2) Citrate => Isocitrate. Citrate <=> cis-Aconitate + H2O (R01325, EC 4.2.1.3). Catalysed by aconitate hydratase 2 / 2-methylisocitrate dehydratase: acnB (LN047_17925); aconitate hydratase A / 2-methylisocitrate dehydratase: acnA (LN047_17950), acnA (LN047_19610). Then: Isocitrate <=> cis-Aconitate + H2O (R01900, EC 4.2.1.3). Catalysed by aconitate hydratase 2 / 2-methylisocitrate dehydratase: acnB; aconitate hydratase A / 2-methylisocitrate dehydratase: acnA. Alternatively: Citrate <=> Isocitrate (R01324, EC 4.2.1.3). Catalysed by aconitate hydratase 2 / 2-methylisocitrate dehydratase: acnB; aconitate hydratase A / 2-methylisocitrate dehydratase: acnA.
(3) Isocitrate => 2-Oxoglutarate. Reaction R01899 then R00268 or R00267 or R00709.

[Reaction sequence 12 (genes listed for only part of it)]
(1) L-Glutamate => L-Glutamyl 5-phosphate. ATP + L-Glutamate <=> ADP + L-Glutamyl 5-phosphate (R00239, EC 2.7.2.11). Catalysed by glutamate 5-kinase: proB (LN047_26630).
(2) L-Glutamyl 5-phosphate => L-Glutamate 5-semialdehyde. Reaction R03313.
(3) L-Glutamate 5-semialdehyde => (S)-1-Pyrroline-5-carboxylate. L-Glutamate 5-semialdehyde <=> (S)-1-Pyrroline-5-carboxylate + H2O (R03314). Non-enzymatic.
(4) (S)-1-Pyrroline-5-carboxylate => L-Proline. L-Proline + NADP+ <=> (S)-1-Pyrroline-5-carboxylate + NADPH + H+ (R01251, EC 1.5.1.2). Catalysed by pyrroline-5-carboxylate reductase: proC (LN047_25825).

[Reaction sequence 13 (genes listed for only part of it)]
(1) L-Aspartate => 4-Phospho-L-aspartate. Reaction R00480.
(2) 4-Phospho-L-aspartate => L-Aspartate 4-semialdehyde. Reaction R02291 (asd), as in step 2 of reaction sequence 2.
(3) L-Aspartate 4-semialdehyde => L-Homoserine. Reaction R01773 or R01775.
(4) L-Homoserine => O-Succinyl-L-homoserine. Succinyl-CoA + L-Homoserine <=> CoA + O-Succinyl-L-homoserine (R01777, EC 2.3.1.46). Catalysed by homoserine O-acetyltransferase/O-succinyltransferase: LN047_02345.
(5) O-Succinyl-L-homoserine => L-Cystathionine. Reaction R03260.
(6) From the product of step 3: L-Homoserine => O-Phospho-L-homoserine. ATP + L-Homoserine <=> ADP + O-Phospho-L-homoserine (R01771, EC 2.7.1.39). Catalysed by homoserine kinase type II: LN047_09150.
(7) O-Phospho-L-homoserine => L-Cystathionine. Reaction R13363.
(8) L-Cystathionine => L-Homocysteine. L-Cystathionine + H2O <=> L-Homocysteine + Ammonia + Pyruvate (R01286, EC 4.4.1.13). Catalysed by cysteine-S-conjugate beta-lyase: metC (LN047_00585), metC (LN047_28410).
(9) L-Homocysteine => L-Methionine. 5-Methyltetrahydrofolate + L-Homocysteine <=> Tetrahydrofolate + L-Methionine (R00946, EC 2.1.1.13). Catalysed by 5-methyltetrahydrofolate--homocysteine methyltransferase: metH (LN047_02505).

[Reaction sequence 14 (genes listed for only part of it)]
(1) Ammonia => Carbamoyl phosphate. Reaction R00149.
(2) Carbamoyl phosphate + L-Ornithine => L-Citrulline. Carbamoyl phosphate + L-Ornithine <=> Orthophosphate + L-Citrulline (R01398, EC 2.1.3.3). Catalysed by ornithine carbamoyltransferase: argF (LN047_08375).
(3) L-Citrulline + L-Aspartate => N-(L-Arginino)succinate. ATP + L-Citrulline + L-Aspartate <=> AMP + Diphosphate + N-(L-Arginino)succinate (R01954, EC 6.3.4.5). Catalysed by argininosuccinate synthase: argG (LN047_08345).
(4) N-(L-Arginino)succinate => L-Arginine + Fumarate. Reaction R01086.
(5) L-Arginine => L-Ornithine + Urea. L-Arginine + H2O <=> L-Ornithine + Urea (R00551, EC 3.5.3.1). Catalysed by arginase: rocF (LN047_13190).

[Further reactions]
N-Acetyl-L-citrulline => L-Citrulline. N-Acetyl-L-citrulline + H2O <=> Acetate + L-Citrulline (R09107, EC 3.5.1.16). Catalysed by acetylornithine deacetylase: argE.
L-Methionine => S-Adenosyl-L-methionine. Orthophosphate + Diphosphate + S-Adenosyl-L-methionine <=> ATP + L-Methionine + H2O (R00177, EC 2.5.1.6). Catalysed by S-adenosylmethionine synthetase: metK (LN047_27480).
O-Phospho-L-homoserine => L-Threonine. O-Phospho-L-homoserine + H2O <=> L-Threonine + Orthophosphate (R01466, EC 4.2.3.1). Catalysed by threonine synthase: thrC (LN047_08040).
D-Fructose 1,6-bisphosphate <=> D-Glyceraldehyde 3-phosphate. D-Fructose 1,6-bisphosphate <=> Glycerone phosphate + D-Glyceraldehyde 3-phosphate (R01068, EC 4.1.2.13). Catalysed by fructose-bisphosphate aldolase, class II: fba (LN047_21725).
(R)-2-Methylmalate => 2-Methylmaleate. (R)-2-Methylmalate <=> 2-Methylmaleate + H2O (R03896, EC 4.2.1.35). Catalysed by 3-isopropylmalate/(R)-2-methylmalate dehydratase large subunit: leuC (LN047_09250).
2-Methylmaleate => D-erythro-3-Methylmalate. 2-Methylmaleate + H2O <=> D-erythro-3-Methylmalate (R03898, EC 4.2.1.35). Catalysed by 3-isopropylmalate/(R)-2-methylmalate dehydratase large subunit: leuC.
3-(4-Hydroxyphenyl)pyruvate => L-Tyrosine. L-Tyrosine + 2-Oxoglutarate <=> 3-(4-Hydroxyphenyl)pyruvate + L-Glutamate (R00734, EC 2.6.1.1, 2.6.1.9). Catalysed by aspartate aminotransferase: LN047_12230, LN047_25620; histidinol-phosphate aminotransferase: hisC.
L-Arogenate => L-Phenylalanine. L-Arogenate <=> L-Phenylalanine + H2O + CO2 (R00691, EC 4.2.1.51). Catalysed by chorismate mutase / prephenate dehydratase: pheA.
L-Aspartate 4-semialdehyde => L-2,4-Diaminobutanoate. L-Glutamate + L-Aspartate 4-semialdehyde <=> 2-Oxoglutarate + L-2,4-Diaminobutanoate (R06977, EC 2.6.1.76). Catalysed by diaminobutyrate-2-oxoglutarate transaminase: ectB (LN047_08830).
3-Methyl-2-oxobutanoic acid => alpha-Isopropylmalate. alpha-Isopropylmalate + CoA <=> Acetyl-CoA + 3-Methyl-2-oxobutanoic acid + H2O (R01213, EC 2.3.3.13). Catalysed by 2-isopropylmalate synthase: leuA (LN047_00660).
alpha-Isopropylmalate => (2R,3S)-3-Isopropylmalate. (2R,3S)-3-Isopropylmalate <=> alpha-Isopropylmalate (R10170, EC 4.2.1.33). Catalysed by 3-isopropylmalate/(R)-2-methylmalate dehydratase large subunit: leuC.
L-Aspartate <=> Oxaloacetate. L-Aspartate + 2-Oxoglutarate <=> Oxaloacetate + L-Glutamate (R00355, EC 2.6.1.1). Catalysed by aspartate aminotransferase: LN047_12230, LN047_25620.
L-Aspartate => L-Asparagine. ATP + L-Aspartate + L-Glutamine + H2O <=> AMP + Diphosphate + L-Asparagine + L-Glutamate (R00578, EC 6.3.5.4). Catalysed by asparagine synthase (glutamine-hydrolysing): asnB (LN047_24470).
(S)-1-Pyrroline-5-carboxylate => L-Proline. L-Proline + NAD+ <=> (S)-1-Pyrroline-5-carboxylate + NADH + H+ (R01248, EC 1.5.1.2). Catalysed by pyrroline-5-carboxylate reductase: proC.
O-Acetyl-L-serine => S-Sulfo-L-cysteine. O-Acetyl-L-serine + Thiosulfate <=> S-Sulfo-L-cysteine + Acetate (R03132, EC 2.5.1.144). Catalysed by S-sulfo-L-cysteine synthase (O-acetyl-L-serine-dependent): cysM (LN047_07340).
L-Histidinol => L-Histidine. L-Histidinol + 2 NAD+ + H2O <=> L-Histidine + 2 NADH + 2 H+ (R01158, EC 1.1.1.23). Catalysed by histidinol dehydrogenase: hisD.

This pathway is Biosynthesis of amino acids - Achromobacter sp. JD417.
KEGG pathway achj01230
Class: Pathway map

[Modules complete in this genome]
Valine/isoleucine biosynthesis, pyruvate => valine / 2-oxobutanoate => isoleucine (M00019)
Serine biosynthesis, glycerate-3P => serine (M00020)
Shikimate pathway, phosphoenolpyruvate + erythrose-4P => chorismate (M00022)
Tryptophan biosynthesis, chorismate => tryptophan (M00023)
Phenylalanine biosynthesis, chorismate => phenylpyruvate => phenylalanine (M00024)
Tyrosine biosynthesis, chorismate => HPP => tyrosine (M00025)
Histidine biosynthesis, PRPP => histidine (M00026)
Ornithine biosynthesis, glutamate => ornithine (M00028)
Ectoine biosynthesis, aspartate => ectoine (M00033)
Citrate cycle, first carbon oxidation, oxaloacetate => 2-oxoglutarate (M00010)
Glycolysis, core module involving three-carbon compounds (M00002)
Pentose phosphate pathway, non-oxidative phase, fructose-6P => ribose-5P (M00007)
Proline biosynthesis, glutamate => proline (M00015)
Lysine biosynthesis, succinyl-DAP pathway, aspartate => lysine (M00016)
Isoleucine biosynthesis, threonine => 2-oxobutanoate => isoleucine (M00570)
Leucine biosynthesis, 2-oxoisovalerate => 2-oxoisocaproate (M00432)
